KBase model GCF_000967895.1: Citric Acid Cycle
Organism: Oleispira antarctica RB-8
3 reactions and 6 genes.
The model file names no subsystems; reactions are grouped by the subsystem or pathway that their identifiers have in BiGG, VMH, KEGG or MetaCyc, so a group may be only a fragment of its pathway.

1. fumarate reductase (rxn08528_c0), EC 1.3.99.1
   Fumarate + 2-Demethylmenaquinol 8 <-> Succinate + 2-Demethylmenaquinone 8  (cytosol)
   Genes: OLEAN_RS08525 or (OLEAN_RS08520 and OLEAN_RS08515) or (OLEAN_RS08525 and OLEAN_RS08530)

2. fumarate reductase (rxn08527_c0), EC 1.3.99.1
   Fumarate + Menaquinol 8 <-> Succinate + Menaquinone 8  (cytosol)
   Genes: OLEAN_RS08525 or (OLEAN_RS08520 and OLEAN_RS08515) or (OLEAN_RS08525 and OLEAN_RS08530)

3. Malate dehydrogenase (menaquinone 8 as acceptor) (rxn08901_c0), EC 1.1.99.16
   L-Malate + Menaquinone 8 -> Oxaloacetate + Menaquinol 8  (cytosol)
   Genes: OLEAN_RS18390 and OLEAN_RS07650